One subsystem of Enterobacter_hormaechei (RamanLab/Metabolic-Modelling-of-the-ISS-Microbiome), a genome-scale metabolic model of Enterobacter hormaechei: 4 reactions.
The model file names no subsystems; reactions are grouped by the subsystem or pathway that their identifiers have in BiGG, VMH, KEGG or MetaCyc, so a group may be only a fragment of its pathway.

reaction | equation | compartment | EC | gene rule | PMID
allantoate amidohydrolase | Allantoate + 2 H2O + 2 H+ => 2 NH3 + CO2 + Ureidoglycolate | cytosol | 3.5.3.9 | - | -
Maltodextrin phosphorylase (maltoheptaose) | Phosphate + Maltoheptaose => Glucose-1-phosphate + Maltohexaose | cytosol | - | - | -
Maltodextrin phosphorylase (maltohexaose) | Maltohexaose + Phosphate => Glucose-1-phosphate + Maltopentaose | cytosol | - | - | -
Maltodextrin phosphorylase (maltopentaose) | Phosphate + Maltopentaose => Maltotetraose + Glucose-1-phosphate | cytosol | - | - | -

Subsystem: Alternate Carbon Metabolism